GCF_964249565.1 (pascalaldo/bigg_models_data): Pyrimidine metabolism
Organism: an organism or community that the file does not name
19 reactions and 7 genes.
The model file names no subsystems; reactions are grouped by the subsystem or pathway that their identifiers have in BiGG, VMH, KEGG or MetaCyc, so a group may be only a fragment of its pathway.

1. DATP:uridine 5'-phosphotransferase (DATUP), EC 2.7.1.48
   DATP + Uridine => DADP + H+ + UMP  (cytosol)
   Genes: CLOINNGCF_964249565_09545

2. DCMP deaminase (DCMPDA), EC 3.5.4.12
   DCMP + H2O + H+ => DUMP + Ammonium  (cytosol)
   Genes: CLOINNGCF_964249565_06410 or CLOINNGCF_964249565_16340

3. DGTP:uridine 5'-phosphotransferase (DGTUP), EC 2.7.1.48
   DGTP + Uridine => DGDP + H+ + UMP  (cytosol)
   Genes: CLOINNGCF_964249565_09545

4. DTTP:uridine 5'-phosphotransferase (DTTUP), EC 2.7.1.48
   DTTP + Uridine => DTDP + H+ + UMP  (cytosol)
   Genes: CLOINNGCF_964249565_09545

5. Pyrimidine-nucleoside phosphorylase (cytosine) (PYNP1), EC 2.4.2.2
   Cytosine + Alpha-D-Ribose 1-phosphate <=> Cytidine + Phosphate  (cytosol)
   Genes: CLOINNGCF_964249565_07420

6. DATP:cytidine 5'-phosphotransferase (DATCY), EC 2.7.1.48
   Cytidine + DATP => CMP + DADP + H+  (cytosol)
   Genes: CLOINNGCF_964249565_09545

7. DCTP:cytidine 5'-phosphotransferase (DCTCP), EC 2.7.1.48
   Cytidine + DCTP => CMP + DCDP + H+  (cytosol)
   Genes: CLOINNGCF_964249565_09545

8. DGTP:cytidine 5'-phosphotransferase (DGTCY), EC 2.7.1.48
   Cytidine + DGTP => CMP + DGDP + H+  (cytosol)
   Genes: CLOINNGCF_964249565_09545

9. DTTP:cytidine 5'-phosphotransferase (DTTGY), EC 2.7.1.48
   Cytidine + DTTP => CMP + DTDP + H+  (cytosol)
   Genes: CLOINNGCF_964249565_09545

10. DUTP:cytidine 5'-phosphotransferase (DUTCP), EC 2.7.1.48
   Cytidine + DUTP <=> CMP + DUDP + H+  (cytosol)
   Genes: CLOINNGCF_964249565_09545

11. ITP:cytidine 5'-phosphotransferase (ITCY), EC 2.7.1.48
   Cytidine + ITP => CMP + H+ + IDP  (cytosol)
   Genes: CLOINNGCF_964249565_09545 or CLOINNGCF_964249565_20725

12. Pyruvate kinase(5) (PYK5), EC 2.7.1.40
   H+ + IDP + Phosphoenolpyruvate => ITP + Pyruvate  (cytosol)
   Genes: CLOINNGCF_964249565_10900

13. Uridine kinase (ITP:Uridine) (URIK3), EC 2.7.1.48
   ITP + Uridine => H+ + IDP + UMP  (cytosol)
   Genes: CLOINNGCF_964249565_09545 or CLOINNGCF_964249565_20725

14. UTP:cytidine 5'-phosphotransferase (UTCY), EC 2.7.1.48
   Cytidine + UTP => CMP + H+ + UDP  (cytosol)
   Genes: CLOINNGCF_964249565_09545

15. RNTR3_2
   CTP + Reduced FMN => DCTP + FMN C17H19N4O9P + H2O  (cytosol)
   Genes: CLOINNGCF_964249565_14025

16. DCTP:uridine 5'-phosphotransferase (DCTUP), EC 2.7.1.48
   DCTP + Uridine => DCDP + H+ + UMP  (cytosol)
   Genes: CLOINNGCF_964249565_09545

17. RNTR4_2
   Reduced FMN + UTP => DUTP + FMN C17H19N4O9P + H2O  (cytosol)
   Genes: CLOINNGCF_964249565_14025

18. DUTP:uridine 5'-phosphotransferase (DUTUP), EC 2.7.1.48
   DUTP + Uridine => DUDP + H+ + UMP  (cytosol)
   Genes: CLOINNGCF_964249565_09545

19. UTP:uridine 5'-phosphotransferase (UTUP), EC 2.7.1.48
   Uridine + UTP => H+ + UDP + UMP  (cytosol)
   Genes: CLOINNGCF_964249565_09545

Genes: CLOINNGCF_964249565_09545, CLOINNGCF_964249565_06410, CLOINNGCF_964249565_16340, CLOINNGCF_964249565_20725, CLOINNGCF_964249565_10900, CLOINNGCF_964249565_07420, CLOINNGCF_964249565_14025